One subsystem of NP_bin_17_pep (JianfengLiu1/Biohydrogen_GEMs_iMeta), a genome-scale metabolic model of an organism or community that the file does not name: 18 reactions and 6 genes.
The model file names no subsystems; reactions are grouped by the subsystem or pathway that their identifiers have in BiGG, VMH, KEGG or MetaCyc, so a group may be only a fragment of its pathway.

1. DATP:uridine 5'-phosphotransferase, EC 2.7.1.48
   DATP + Uridine => DADP + H+ + UMP  (cytosol)
   Genes: NP_bin_17_GM000083

2. DCMP deaminase, EC 3.5.4.12
   DCMP + H2O + H+ => DUMP + Ammonium  (cytosol)
   Genes: NP_bin_17_GM000181 or NP_bin_17_GM001738

3. Thymidylate synthase (FAD dependent), EC 2.1.1.148
   DUMP + H+ + 5,10-Methylenetetrahydrofolate + Nicotinamide adenine dinucleotide phosphate - reduced => DTMP + Nicotinamide adenine dinucleotide phosphate + 5,6,7,8-Tetrahydrofolate  (cytosol)

4. DCTP:uridine 5'-phosphotransferase, EC 2.7.1.48
   DCTP + Uridine => DCDP + H+ + UMP  (cytosol)
   Genes: NP_bin_17_GM000083

5. DGTP:uridine 5'-phosphotransferase, EC 2.7.1.48
   DGTP + Uridine => DGDP + H+ + UMP  (cytosol)
   Genes: NP_bin_17_GM000083

6. DTTP:uridine 5'-phosphotransferase, EC 2.7.1.48
   DTTP + Uridine => DTDP + H+ + UMP  (cytosol)
   Genes: NP_bin_17_GM000083

7. DUTP:uridine 5'-phosphotransferase, EC 2.7.1.48
   DUTP + Uridine => DUDP + H+ + UMP  (cytosol)
   Genes: NP_bin_17_GM000083

8. DUTP:cytidine 5'-phosphotransferase, EC 2.7.1.48
   Cytidine + DUTP <=> CMP + DUDP + H+  (cytosol)
   Genes: NP_bin_17_GM000083

9. Pyrimidine-nucleoside phosphorylase (cytosine), EC 2.4.2.2
   Cytosine + Alpha-D-Ribose 1-phosphate <=> Cytidine + Phosphate  (cytosol)
   Genes: NP_bin_17_GM001929

10. DATP:cytidine 5'-phosphotransferase, EC 2.7.1.48
   Cytidine + DATP => CMP + DADP + H+  (cytosol)
   Genes: NP_bin_17_GM000083

11. DCTP:cytidine 5'-phosphotransferase, EC 2.7.1.48
   Cytidine + DCTP => CMP + DCDP + H+  (cytosol)
   Genes: NP_bin_17_GM000083

12. DGTP:cytidine 5'-phosphotransferase, EC 2.7.1.48
   Cytidine + DGTP => CMP + DGDP + H+  (cytosol)
   Genes: NP_bin_17_GM000083

13. DTTP:cytidine 5'-phosphotransferase, EC 2.7.1.48
   Cytidine + DTTP => CMP + DTDP + H+  (cytosol)
   Genes: NP_bin_17_GM000083

14. ITP:cytidine 5'-phosphotransferase, EC 2.7.1.48
   Cytidine + ITP => CMP + H+ + IDP  (cytosol)
   Genes: NP_bin_17_GM000083 or NP_bin_17_GM000684

15. Pyruvate kinase(5), EC 2.7.1.40
   H+ + IDP + Phosphoenolpyruvate => ITP + Pyruvate  (cytosol)
   Genes: NP_bin_17_GM001739

16. Uridine kinase (ITP:Uridine), EC 2.7.1.48
   ITP + Uridine => H+ + IDP + UMP  (cytosol)
   Genes: NP_bin_17_GM000083 or NP_bin_17_GM000684

17. UTP:cytidine 5'-phosphotransferase, EC 2.7.1.48
   Cytidine + UTP => CMP + H+ + UDP  (cytosol)
   Genes: NP_bin_17_GM000083

18. UTP:uridine 5'-phosphotransferase, EC 2.7.1.48
   Uridine + UTP => H+ + UDP + UMP  (cytosol)
   Genes: NP_bin_17_GM000083

Genes: NP_bin_17_GM000083, NP_bin_17_GM000181, NP_bin_17_GM001738, NP_bin_17_GM000684, NP_bin_17_GM001739, NP_bin_17_GM001929

Subsystem: Pyrimidine metabolism